Porphyrin and chlorophyll metabolism in Bacillus sp. 1NLA3E
Subsystem of KBase model GCF_000242895.2, a genome-scale metabolic model of Bacillus sp. 1NLA3E. It holds 36 reactions and 29 genes.
The model file names no subsystems; reactions are grouped by the subsystem or pathway that their identifiers have in BiGG, VMH, KEGG or MetaCyc, so a group may be only a fragment of its pathway.

reaction | equation | compartment | EC | gene rule | PMID
rxn03384_c0: Uroporphyrinogen I carboxy-lyase | 4 H+ + UroporphyrinogenI ⇌ 4 CO2 + CoproporphyrinogenI | cytosol | 4.1.1.37 | B1NLA3E_RS04410 | -
rxn02775_c0: S-Adenosyl-L-methionine:precorrin-4 C20-methyltransferase | S-Adenosyl-L-methionine + Precorrin 2 ⇌ S-Adenosyl-homocysteine + H+ + Precorrin 3A | cytosol | 2.1.1.130 | B1NLA3E_RS02225 | -
rxn04048_c0: cobalt-precorrin-4 methyltransferase | S-Adenosyl-L-methionine + Cobalt-precorrin 4 ⇌ S-Adenosyl-homocysteine + H+ + Cobalt-precorrin 5 | cytosol | 2.1.1.133 | B1NLA3E_RS02230 | -
rxn03514_c0: S-adenosyl-L-methionine:precorrin-4 C11 methyltransferase | S-Adenosyl-L-methionine + Precorrin 4 ⇌ S-Adenosyl-homocysteine + H+ + Precorrin 5 | cytosol | 2.1.1.133 | B1NLA3E_RS02230 | -
rxn03513_c0: S-Adenosyl-L-methionine:precorrin-3B C17-methyltransferase | S-Adenosyl-L-methionine + Precorrin 3B ⇌ S-Adenosyl-homocysteine + 2 H+ + Precorrin 4 | cytosol | 2.1.1.131 | B1NLA3E_RS02195 | -
rxn04047_c0: precorrin-3B C17-methyltransferase | S-Adenosyl-L-methionine + Cobalt-precorrin 3 ⇌ S-Adenosyl-homocysteine + Cobalt-precorrin 4 | cytosol | 2.1.1.131 | B1NLA3E_RS02195 | -
rxn00029_c0: 5-aminolevulinate hydro-lyase (adding 5-aminolevulinate and cyclizing; porphobilinogen-forming) | 2 5-Aminolevulinate → 2 H2O + H+ + Porphobilinogen | cytosol | 4.2.1.24 | B1NLA3E_RS17410 | -
rxn00060_c0: porphobilinogen:(4-[2-carboxyethyl]-3-[carboxymethyl]pyrrol-2-yl)methyltransferase (hydrolysing) | H2O + 4 Porphobilinogen → 4 NH3 + Hydroxymethylbilane | cytosol | 2.5.1.61, 4.3.1.8 | B1NLA3E_RS17420 | -
rxn02264_c0: Hydroxymethylbilane hydro-lyase(cyclizing) | Hydroxymethylbilane ⇌ H2O + UroporphyrinogenIII | cytosol | 4.2.1.75 | B1NLA3E_RS10750 and B1NLA3E_RS17415 | -
rxn02288_c0: Uroporphyrinogen-III carboxy-lyase | 4 H+ + UroporphyrinogenIII ⇌ 4 CO2 + CoproporphyrinogenIII | cytosol | 4.1.1.37 | B1NLA3E_RS04410 | -
rxn02303_c0: Coproporphyrinogen:oxygen oxidoreductase(decarboxylating) | O2 + 2 H+ + CoproporphyrinogenIII ⇌ 2 H2O + 2 CO2 + ProtoporphyrinogenIX | cytosol | 1.3.3.3 | B1NLA3E_RS16810 | -
rxn02304_c0: Protoporphyrinogen-IX:oxygen oxidoreductase | 3 O2 + 2 ProtoporphyrinogenIX ⇌ 6 H2O + 2 Protoporphyrin | cytosol | 1.3.3.4 | B1NLA3E_RS01070 and B1NLA3E_RS04420 | -
rxn00224_c0: protoheme ferro-lyase (protoporphyrin-forming) | Protoporphyrin + Fe2+ ⇌ Heme + 2 H+ | cytosol | 4.99.1.1 | B1NLA3E_RS04415 | -
rxn08707_c0: protoheme IX farnesyltransferase | H2O + Heme + Farnesyldiphosphate ⇌ PPi + H+ + hemeO | cytosol | 2.5.1.- | B1NLA3E_RS06295 | -
rxn04385_c0: L-threonine-O-3-phosphate carboxy-lyase | H+ + L-Threonine phosphate → CO2 + (R)-1-Aminopropan-2-yl phosphate | cytosol | 4.1.1.81 | B1NLA3E_RS02265 | -
rxn04384_c0: adenosylcobyric acid:(R)-1-aminopropan-2-yl phosphate ligase | ATP + (R)-1-Aminopropan-2-yl phosphate + Adenosylcobyric acid ⇌ ADP + Phosphate + H+ + Adenosyl cobinamide phosphate | cytosol | 6.3.1.10 | B1NLA3E_RS02290 | -
rxn03536_c0: Adenosyl cobinamide kinase | ATP + Adenosyl cobinamide ⇌ ADP + H+ + Adenosyl cobinamide phosphate | cytosol | 2.7.1.156 | B1NLA3E_RS02270 | -
rxn03537_c0: Adenosyl cobinamide phosphate guanyltransferase | GTP + Adenosyl cobinamide phosphate ⇌ PPi + H+ + Adenosylcobinamide-GDP | cytosol | 2.7.7.62 | B1NLA3E_RS02270 | -
rxn03538_c0: Adenosylcobalamin 5'-phosphate synthase | alpha-Ribazole + Adenosylcobinamide-GDP ⇌ H+ + GMP + Calomide | cytosol | 2.7.8.26 | B1NLA3E_RS02275 | -
rxn04413_c0: rxn04413 | GTP + Adenosyl cobinamide ⇌ GDP + H+ + Adenosyl cobinamide phosphate | cytosol | 2.7.1.156 | B1NLA3E_RS02270 | -
rxn01629_c0: (S)-4-Amino-5-oxopentanoate 4,5-aminomutase | 5-Aminolevulinate ⇌ L-Glutamate1-semialdehyde | cytosol | 5.4.3.8 | B1NLA3E_RS03735 and B1NLA3E_RS17405 | -
rxn06591_c0: L-glutamate-semialdehyde: NADP+ oxidoreductase(L-glutamyl-tRNA(Glu)-forming) | NADPH + H+ + L-Glutamyl-tRNA-Glu ⇌ NADP + L-Glutamate1-semialdehyde + tRNA-Glu | cytosol | 1.2.1.70 | B1NLA3E_RS17430 | -
rxn06937_c0: L-Glutamate:tRNA(Glu) ligase (AMP-forming) | ATP + L-Glutamate + tRNA-Glu → PPi + AMP + H+ + L-Glutamyl-tRNA-Glu | cytosol | 6.1.1.17, 6.1.1.24 | B1NLA3E_RS00555 | -
rxn04052_c0: precorrin-8X methylmutase | 2 H+ + Cobalt-precorrin 8 ⇌ Cobyrinate | cytosol | 5.4.1.2, 5.4.99.60 | B1NLA3E_RS02210 | -
rxn11650_c0: cob(II)yrinic acid-a,c-diamide:FMN oxidoreductase | FMNH2 + 2 Cob(II)yrinate diamide ⇌ FMN + 3 H+ + 2 Cob(I)yrinate diamide | cytosol | 1.16.8.1 | B1NLA3E_RS15890 | -
rxn03535_c0: ATP:cob(I)yrinic acid-a,c-diamide Cobeta-adenosyltransferase | ATP + H+ + Cob(I)yrinate diamide ⇌ Triphosphate + Adenosyl cobyrinate diamide | cytosol | 2.5.1.17 | B1NLA3E_RS02260 | -
rxn05029_c0: ATP:cobinamide Cobeta-adenosyltransferase | ATP + H+ + Cobinamide ⇌ Triphosphate + Adenosyl cobinamide | cytosol | 2.5.1.17 | B1NLA3E_RS02260 | -
rxn05054_c0: adenosylcobyric acid:(R)-1-aminopropan-2-ol ligase (ADP-forming) | ATP + 1-Aminopropan-2-ol + Adenosylcobyric acid ⇌ ADP + Phosphate + H+ + Adenosyl cobinamide | cytosol | 6.3.1.10 | B1NLA3E_RS02290 | -
rxn03540_c0: adenosylcobyric acid synthase (glutamine-hydrolysing) | 4 H2O + 4 ATP + 4 L-Glutamine + Adenosyl cobyrinate diamide ⇌ 4 ADP + 4 Phosphate + 4 L-Glutamate + 4 H+ + Adenosylcobyric acid | cytosol | 6.3.5.10 | B1NLA3E_RS02245 | -
rxn00056_c0: Fe(II):oxygen oxidoreductase | O2 + 4 H+ + 4 Fe2+ ⇌ 2 H2O + 4 fe3 | cytosol | 1.16.3.1 | B1NLA3E_RS18430 and B1NLA3E_RS19100 | -
rxn02897_c0: Nicotinate-nucleotide:dimethylbenzimidazole phospho-D-ribosyltransferase | Nicotinate ribonucleotide + Dimethylbenzimidazole ⇌ H+ + Niacin + alpha-Ribazole 5'-phosphate | cytosol | 2.4.2.21 | B1NLA3E_RS02250 | -
rxn03150_c0: alpha-ribazole 5-phosphate phosphatase | H2O + alpha-Ribazole 5'-phosphate → Phosphate + alpha-Ribazole | cytosol | 3.1.3.73 | - | -
rxn03512_c0: Precorrin 8X 11,12-methylmutase | 3 H+ + Precorrin 8 ⇌ Hydrogenobyrinate | cytosol | 5.4.1.2, 5.4.99.61 | B1NLA3E_RS02210 | -
rxn02774_c0: S-Adenosyl-L-methionine:uroporphyrin-III C-methyltransferase | NAD + Precorrin 2 → NADH + 2 H+ + Sirohydrochlorin | cytosol | 1.3.1.76 | - | -
rxn04045_c0: sirohydrochlorin cobalt-lyase | Co2+ + Sirohydrochlorin ⇌ 2 H+ + Cobalt-precorrin 2 | cytosol | 4.99.1.3 | B1NLA3E_RS02200 | -
rxn02056_c0: S-Adenosyl-L-methionine:uroporphyrin-III C-methyltransferase | Sirohydrochlorin + Fe2+ → 2 H+ + Siroheme | cytosol | 4.99.1.4 | - | -

Genes: B1NLA3E_RS04410, B1NLA3E_RS02230, B1NLA3E_RS02290, B1NLA3E_RS02225, B1NLA3E_RS17420, B1NLA3E_RS10750, B1NLA3E_RS17415, B1NLA3E_RS02260, B1NLA3E_RS00555, B1NLA3E_RS17410, B1NLA3E_RS02265, B1NLA3E_RS02270, B1NLA3E_RS03735, B1NLA3E_RS17405, B1NLA3E_RS02245, B1NLA3E_RS02210, B1NLA3E_RS06295, B1NLA3E_RS02200, B1NLA3E_RS15890, B1NLA3E_RS16810, B1NLA3E_RS02275, B1NLA3E_RS01070, B1NLA3E_RS04420, B1NLA3E_RS02195, B1NLA3E_RS18430, B1NLA3E_RS19100, B1NLA3E_RS02250, B1NLA3E_RS17430, B1NLA3E_RS04415